Organism: actinobacillus succinogenes 130Z
Category: Metabolite Pathway / Metabolic
Propagated by homology from SMP0631109

Description:
Phospholipids are membrane components in E. coli. The major phospholipids of E. coli are phosphatidylethanolamine, phosphatidylglycerol, and cardiolipin. All phospholipids contain sn-glycerol-3-phosphate esterified with fatty acids at the sn-1 and sn-2 positions. The reaction starts from a glycerone phosphate (dihydroxyacetone phosphate) produced in glycolysis. The glycerone phosphate is transformed into an sn-glycerol 3-phosphate (glycerol 3 phosphate) by NADPH-driven glycerol-3-phosphate dehydrogenase. sn-Glycerol 3-phosphate is transformed to a 1-acyl-sn-glycerol 3-phosphate (lysophosphatidic acid). This can be achieved by an sn-glycerol-3-phosphate acyltransferase that interacts either with a long-chain acyl-CoA or with an acyl-[acp]. The 1-acyl-sn-glycerol 3-phosphate is transformed into a 1,2-diacyl-sn-glycerol 3-phosphate (phosphatidic acid) through a 1-acylglycerol-3-phosphate O-acyltransferase. This compound is then converted into a CPD-diacylglycerol through a CTP phosphatidate cytididyltransferase. CPD-diacylglycerol can be transformed either into an L-1-phosphatidylserine or an L-1-phosphatidylglycerol-phosphate through a phosphatidylserine synthase or a phosphatidylglycerophosphate synthase, respectively. The L-1-phosphatidylserine transforms into L-1-phosphatidylethanolamine through a phosphatidylserine decarboxylase. On the other hand, L-1-phosphatidylglycerol-phosphate gets transformed into an L-1-phosphatidyl-glycerol through a phosphatidylglycerophosphatase. These 2 products combine to produce a cardiolipin and an ethanolamine. The L-1 phosphatidyl-glycerol can also interact with cardiolipin synthase resulting in a glycerol and a cardiolipin.

Pathway: Cardiolipin Biosynthesis CL(19:iso/15:0/19:iso/15:0) (SMP0671624)